KBase model GCF_001315015.1, a genome-scale metabolic model of Azospirillum brasilense: subsystems with one or two reactions
The model file names no subsystems; reactions are grouped by the subsystem or pathway that their identifiers have in BiGG, VMH, KEGG or MetaCyc, so a group may be only a fragment of its pathway.

Biosynthesis of siderophore group nonribosomal peptides
- H2O + Isochorismate → Pyruvate + 2,3-Dihydroxy-2,3-dihydrobenzoate in the cytosol. Isochorismate pyruvate-hydrolase (EC 3.3.2.1), encoded by AMK58_RS17705.

Cysteine Metabolism
- H2O + ATP + GTP + Sulfate ⇌ Phosphate + PPi + GDP + H+ + APS in the cytosol. Sulfate adenyltransferase, encoded by AMK58_RS08190 and AMK58_RS29085 and AMK58_RS08195 and AMK58_RS29080.
- H2S2O3 + O-Acetyl-L-serine + trdrd → Acetate + H+ + Sulfite + L-Cysteine + trdox in the cytosol. O3-acetyl-L-serine:thiosulfate 2-amino-2-carboxyethyltransferase (reducing, L-cysteine-forming) (EC 2.5.1.47, 2.5.1.49), encoded by AMK58_RS01080 and AMK58_RS07710.

glycerol-3-phosphate to cytochrome bo oxidase electron transfer
- Glycerol-3-phosphate + Ubiquinone-8 → Glycerone-phosphate + Ubiquinol-8 in the cytosol. sn-glycerol 3-phosphate:ubiquinone-8 oxidoreductase (EC 1.1.5.3, 1.1.99.5), encoded by AMK58_RS23725.
- Glycerol-3-phosphate + 2-Demethylmenaquinone 8 → Glycerone-phosphate + 2-Demethylmenaquinol 8 in the cytosol. anaerobic glycerol-3-phosphate dehydrogenase (EC 1.1.5.3, 1.1.99.5), encoded by AMK58_RS23725.

superpathway of (Kdo)2-lipid A biosynthesis
- D-Arabinose5-phosphate ⇌ D-Ribulose5-phosphate in the cytosol. D-arabinose-5-phosphate aldose-ketose-isomerase (EC 5.3.1.13), encoded by AMK58_RS21100.

(aminomethyl)phosphonate degradation
- H2O + PPi → 2 Phosphate + H+ in the cytosol. diphosphate phosphohydrolase (EC 3.6.1.1), encoded by AMK58_RS00855.

Tyrosine metabolism
- H+ + 5-Carboxy-2-oxohept-3-enedioate → CO2 + 2-Hydroxyhepta-2,4-dienedioate in the cytosol. 5-Oxopent-3-ene-1,2,5-tricarboxylate carboxy-lyase (EC 4.1.1.68), encoded by AMK58_RS16430.
- 2-Hydroxyhepta-2,4-dienedioate → 2-Oxohept-3-enedioate in the cytosol. rxn02885 (EC 5.3.2.M1, 5.3.3.-), encoded by AMK58_RS16430.

Taurine and hypotaurine metabolism
- ATP + Acetate ⇌ ADP + Acetylphosphate in the cytosol. ATP:acetate phosphotransferase (EC 2.7.2.1, 2.7.2.15), encoded by AMK58_RS03755 and AMK58_RS24070 and AMK58_RS26510.
- Phosphate + Acetyl-CoA ⇌ CoA + Acetylphosphate in the cytosol. acetyl-CoA:phosphate acetyltransferase (EC 2.3.1.8), encoded by AMK58_RS03750 and AMK58_RS26505 and AMK58_RS24075 and AMK58_RS25745.

Polycyclic aromatic hydrocarbon degradation
- NADH + O2 + 2 H+ + 1-Hydroxy-2-naphthoate → H2O + NAD + CO2 + 1,2-Naphthalenediol in the cytosol. 1-hydroxy-2-naphthoate,NADH:oxygen oxidoreductase (2-hydroxylating, decarboxylating) (EC 1.14.13.1, 1.14.13.135), encoded by AMK58_RS25920.

Transport, Vacuolar
- H2O [cytosol] → H2O [extracellular space]. H2Ot5, no gene assigned.
- L-Lysine [cytosol] + H+ [extracellular space] ⇌ L-Lysine [extracellular space] + H+ [cytosol]. L-lysine transport out via proton antiport reversible, encoded by AMK58_RS00570.

Inositol phosphate metabolism
- H2O + Inositol 1-phosphate → Phosphate + L-Inositol in the cytosol. 1D-myo-Inositol 1-phosphate phosphohydrolase (EC 3.1.3.25), encoded by AMK58_RS17565 and AMK58_RS09395.
- H2O + Inositol 4-phosphate → Phosphate + L-Inositol in the cytosol. 1D-myo-Inositol 4-phosphate phosphohydrolase (EC 3.1.3.25), encoded by AMK58_RS17565 and AMK58_RS09395.

Purine and Pyrimidine Biosynthesis
- S-Dihydroorotate + Menaquinone 8 → Orotate + Menaquinol 8 in the cytosol. dihydroorotic acid (menaquinone-8) (EC 1.3.3.1), encoded by AMK58_RS03015.

poly(ribitol phosphate) wall teichoic acid biosynthesis I (B. subtilis)
- UDP-N-acetyl-D-mannosamine + Undecaprenyl diphospho N-acetyl-glucosamine ⇌ UDP + N-Acetyl-beta-D-mannosaminyl-1,4-N-acetyl-D- glucosaminyldiphosphoundecaprenol in the cytosol. UDP-N-acetyl-D-mannosamine:N-acetyl-beta-D-glucosaminyldiphosphoundecaprenol beta-1,4-N-acetylmannosaminyltransferase (EC 2.4.1.187), encoded by AMK58_RS20530.

Cyanoamino acid metabolism
- L-Glutamate + L-3-Cyanoalanine ⇌ H2O + gamma-Glutamyl-beta-cyanoalanine in the cytosol. (5-Glutamyl)-peptide:amino-acid 5-glutamyltransferase (EC 2.3.2.2), encoded by AMK58_RS12660 and AMK58_RS25970 and AMK58_RS25045.

Vitamin B12 metabolism
- 0.5 O2 + H+ + Precorrin 3A ⇌ Precorrin 3B in the cytosol. Precorrin 3A + Oxygen <=> Precorrin 3B, encoded by AMK58_RS14965.

catechol degradation to beta-ketoadipate
- Muconolactone ⇌ H+ + cis,cis-Muconate in the cytosol. 2,5-Dihydro-5-oxofuran-2-acetate lyase (decyclizing) (EC 5.5.1.1), encoded by AMK58_RS04455.

superpathway of phospholipid biosynthesis I (bacteria)
- Glycerol-3-phosphate + strcoa → CoA + 1-octadecanoyl-sn-glycerol 3-phosphate in the cytosol. acyl-CoA:sn-glycerol-3-phosphate 1-O-acyltransferase (EC 2.3.1.15), encoded by AMK58_RS19095 and AMK58_RS08265.

Carbon fixation in photosynthetic organisms
- Sedoheptulose 1,7-bisphosphate ⇌ Glycerone-phosphate + D-Erythrose4-phosphate in the cytosol. Sedoheptulose 1,7-bisphosphate D-glyceraldehyde-3-phosphate-lyase (EC 4.1.2.-, 4.1.2.13), encoded by (AMK58_RS27395 and AMK58_RS27050) or AMK58_RS09360.
- D-fructose-6-phosphate + Glyceraldehyde3-phosphate ⇌ D-Xylulose5-phosphate + D-Erythrose4-phosphate in the cytosol. D-Fructose 6-phosphate:D-glyceraldehyde-3-phosphate glycolaldehyde transferase (EC 2.2.1.1), encoded by AMK58_RS09335.

Peptidoglycan Metabolism
- ATP + NH3 + Undecaprenyl-diphospho-N-acetylmuramoyl-(N-acetylglucosamine)-L-alanyl-D-glutamyl-L-lysyl-D-alanyl-D-alanine → ADP + Phosphate + H+ + Undecaprenyl-diphospho-N-acetylmuramoyl-(N-acetylglucosamine)-L-alanyl-D-glutaminyl-L-lysyl-D-alanyl-D-alanine in the cytosol. Undecaprenyl-diphospho-N-acetylmuramoyl-(N-acetylglucosamine)- (EC 6.3.1.2), encoded by AMK58_RS06050.

superoxide radicals degradation
- 2 H+ + 2 O2- → O2 + H2O2 in the cytosol. Superoxide:superoxide oxidoreductase (EC 1.15.1.1), encoded by AMK58_RS26760 or AMK58_RS16915.

superpathway of chorismate metabolism
- H2O + GTP → Formate + H+ + 7,8-Dihydroneopterin 3'-triphosphate in the cytosol. GTP 7,8-8,9-dihydrolase (EC 3.5.4.16), encoded by AMK58_RS01695.
- 1-4-Dihydroxy-2-naphthoate + Farnesylfarnesylgeraniol → CO2 + PPi + 2-Demethylmenaquinol 8 in the cytosol. 1,4-dihydroxy-2-naphthoate octaprenyltransferase (EC 2.5.1.74), no gene assigned.

Butanoate metabolism
- Acetate + Butyryl-CoA ⇌ Acetyl-CoA + Butyrate in the cytosol. Butanoyl-CoA:acetate CoA-transferase (EC 2.8.3.8), encoded by AMK58_RS28280.
- ATP + CoA + Acetoacetate → PPi + AMP + H+ + Acetoacetyl-CoA in the cytosol. Acetoacetate:CoA ligase (AMP-forming) (EC 6.2.1.16), encoded by AMK58_RS15005 or (AMK58_RS09460 and AMK58_RS27315 and AMK58_RS18320 and AMK58_RS23900 and AMK58_RS23200 and AMK58_RS18220 and AMK58_RS08155 and AMK58_RS15795 and AMK58_RS23085 and AMK58_RS20470 and AMK58_RS22210 and AMK58_RS20595).

Citric Acid Cycle
- Fumarate + Menaquinol 8 ⇌ Succinate + Menaquinone 8 in the cytosol. fumarate reductase (EC 1.3.99.1), encoded by AMK58_RS02680 or (AMK58_RS16765 and AMK58_RS02670 and AMK58_RS02675) or (AMK58_RS02685 and AMK58_RS02680).
- Fumarate + 2-Demethylmenaquinol 8 ⇌ Succinate + 2-Demethylmenaquinone 8 in the cytosol. fumarate reductase (EC 1.3.99.1), encoded by AMK58_RS02680 or (AMK58_RS16765 and AMK58_RS02670 and AMK58_RS02675) or (AMK58_RS02685 and AMK58_RS02680).

Dioxin degradation
- NADH + O2 + 2 H+ + SALC → H2O + NAD + CO2 + Catechol in the cytosol. salicylate,NADH:oxygen oxidoreductase (1-hydroxylating, decarboxylating) (EC 1.14.13.1), encoded by AMK58_RS25920.

Oxidoreduction of electron transfer metabolites
- NADH [cytosol] + 4.5 H+ [cytosol] + Ubiquinone-8 [cytosol] ⇌ NAD [cytosol] + 3.5 H+ [extracellular space] + Ubiquinol-8 [cytosol]. NADH dehydrogenase (ubiquinone-8 & 3.5 protons) (EC 1.6.5.3), encoded by AMK58_RS06125 and AMK58_RS06130 and AMK58_RS06150 and AMK58_RS06160 and AMK58_RS06185 and AMK58_RS06175 and AMK58_RS06145 and AMK58_RS06135 and AMK58_RS06180 and AMK58_RS06170 and AMK58_RS06165 and AMK58_RS06120 and AMK58_RS06155 and AMK58_RS06140.

rubber biosynthesis
- Isopentenyldiphosphate + Farnesyldiphosphate → PPi + H+ + trans,trans,cis-Geranylgeranyl diphosphate in the cytosol. Farnesyl diphosphate:Isopentenyl diphosphate farnesyl cistransferase (EC 2.5.1.-), encoded by AMK58_RS06285.

Lipid A-core biosynthesis (E. coli K-12)
- 3 H+ + kdo2-lipid a + ADP-L-glycero-D-manno-heptose → ADP + heptosyl-kdo2-lipidA in the cytosol. heptosyltransferase I (LPS core synthesis) (EC 2.4.-.-), no gene assigned.
- ADP-L-glycero-D-manno-heptose + heptosyl-kdo2-lipidA ⇌ ADP + heptosyl-heptosyl-kdo2-lipidA in the cytosol. heptosyltransferase II (LPS core synthesis) (EC 2.-.-.-), encoded by AMK58_RS05245 and AMK58_RS14840.

Alanine and Aspartate Metabolism
- H2O + FAD + H+ + D-Alanine ⇌ NH3 + Pyruvate + FADH2 in the cytosol. D-Amino acid dehydrogenase (EC 1.4.99.1), encoded by AMK58_RS07035.

heterolactic fermentation
- NAD + 6-Phospho-D-gluconate ⇌ NADH + CO2 + D-Ribulose5-phosphate in the cytosol. rxn11040 (EC 1.1.1.343, 1.1.1.44), encoded by AMK58_RS16615.

ATP biosynthesis
- ADP [cytosol] + Phosphate [cytosol] + 4 H+ [extracellular space] ⇌ H2O [cytosol] + ATP [cytosol] + 3 H+ [cytosol]. F(1)-ATPase (EC 3.6.3.14, 7.1.2.2), encoded by AMK58_RS11760 and AMK58_RS11770 and AMK58_RS11765 and AMK58_RS04395 and AMK58_RS11780 and AMK58_RS11775.

adenosylcobalamin biosynthesis II (aerobic)
- S-Adenosyl-L-methionine + UroporphyrinogenIII ⇌ S-Adenosyl-homocysteine + H+ + Precorrin 1 in the cytosol. S-adenosyl-L-methionine:uroporphyrinogen-III C-methyltransferase (EC 2.1.1.107), encoded by AMK58_RS21395 and AMK58_RS14920 and AMK58_RS08210 and AMK58_RS28595.
- S-Adenosyl-L-methionine + Precorrin 1 ⇌ S-Adenosyl-homocysteine + Precorrin 2 in the cytosol. S-adenosyl-L-methionine:precorrin-1 C-methyltransferase (EC 2.1.1.107), encoded by AMK58_RS21395 and AMK58_RS14920 and AMK58_RS08210 and AMK58_RS28595.

aerobic respiration I (cytochrome c)
- NADH + H+ + Ubiquinone-8 → NAD + Ubiquinol-8 in the cytosol. dihydronicotinamide adenine dinucleotide-coenzyme Q reductase (EC 1.6.5.2, 1.6.5.3, 1.6.5.9), encoded by AMK58_RS01065 and AMK58_RS01610 and AMK58_RS04645.
- Succinate + Ubiquinone-8 ⇌ Fumarate + Ubiquinol-8 in the cytosol. fumarate reductase complex (i.e. FRD, involved in anaerobic respiration, repressed in aerobic respiration) (EC 1.3.5.1, 1.3.99.1), encoded by AMK58_RS02680 or (AMK58_RS16765 and AMK58_RS02670 and AMK58_RS02675) or (AMK58_RS02685 and AMK58_RS02680).

acetoin degradation
- NAD + CoA + ACTN ⇌ NADH + Acetyl-CoA + H+ + Acetaldehyde in the cytosol. acetyl-CoA:acetoin O-acetyltransferase (EC 2.3.1.190), encoded by AMK58_RS18330 and AMK58_RS15690 and AMK58_RS15685 and AMK58_RS15680.

enterobacterial common antigen biosynthesis
- UDP-N-acetylglucosamine + Undecaprenylphosphate ⇌ UMP + Undecaprenyl diphospho N-acetyl-glucosamine in the cytosol. UDP-N-acetyl-D-glucosamine:undecaprenyl-phosphate N-acetyl-D-glucosamine phosphotransferase (EC 2.7.8.33), encoded by AMK58_RS09240.

pyruvate to cytochrome bo oxidase electron transfer
- H2O + Pyruvate + Ubiquinone-8 → CO2 + Acetate + Ubiquinol-8 in the cytosol. pyruvic (cytochrome b1) dehydrogenase (EC 1.2.2.2, 1.2.5.1), encoded by AMK58_RS26290.

long-chain fatty acid activation
- ATP + CoA + ocdca → PPi + AMP + H+ + strcoa in the cytosol. acyl-coenzyme A ligase (EC 6.2.1.3), encoded by AMK58_RS09460 and AMK58_RS27315 and AMK58_RS23900 and AMK58_RS18320 and AMK58_RS23200 and AMK58_RS18220 and AMK58_RS15795 and AMK58_RS08155 and AMK58_RS23085 and AMK58_RS20470 and AMK58_RS22210 and AMK58_RS20595.
- ATP + CoA + Myristic acid → PPi + AMP + H+ + Myristoyl-CoA in the cytosol. acyl-coenzyme A ligase (EC 6.2.1.3), encoded by AMK58_RS09460 and AMK58_RS27315 and AMK58_RS23900 and AMK58_RS23200 and AMK58_RS08155 and AMK58_RS18220 and AMK58_RS15795 and AMK58_RS18320 and AMK58_RS23085 and AMK58_RS20470 and AMK58_RS22210 and AMK58_RS20595.

Methionine and cysteine metabolism
- Succinate + H+ + Cystathionine ⇌ L-Cysteine + O-Succinyl-L-homoserine in the cytosol. O-Succinyl-L-homoserine succinate-lyase (adding cysteine) (EC 2.5.1.48), encoded by AMK58_RS27865.

L-valine degradation I
- FADH2 + Methacrylyl-CoA → FAD + H+ + Isobutyryl-CoA in the cytosol. isobutyryl-CoA dehydrogenase (EC 1.3.8.-), encoded by AMK58_RS23095 or AMK58_RS14540.

Valine, leucine, and isoleucine metabolism
- NAD + 3-Hydroxyisobutyrate ⇌ NADH + H+ + 3-Oxo-2-methylpropanoate in the cytosol. 3-Hydroxy-2-methylpropanoate:NAD+ oxidoreductase (EC 1.1.1.31), encoded by AMK58_RS23100 or (AMK58_RS08795 and AMK58_RS19445).

Central Metabolism
- CO2 + H+ + Succinyl-CoA + Reducedferredoxin ⇌ CoA + 2-Oxoglutarate + Oxidizedferredoxin in the cytosol. 2-oxoglutarate synthase (rev) (EC 1.2.7.3), encoded by AMK58_RS13295 or AMK58_RS13300.

Carbon fixation pathways in prokaryotes
- Fumarate + FADH2 → FAD + Succinate + H+ in the cytosol. Succinate:(acceptor) oxidoreductase (EC 1.3.99.1), encoded by AMK58_RS02670 or AMK58_RS02675 or (AMK58_RS02685 and AMK58_RS02680) or AMK58_RS16765.

superpathway of cytosolic glycolysis (plants), pyruvate dehydrogenase and TCA cycle
- NAD + CoA + 2-Oxoglutarate ⇌ NADH + CO2 + Succinyl-CoA in the cytosol. 2-Oxoglutarate dehydrogenase complex (EC 1.2.1.M9, 1.2.4.2, 1.8.1.4), encoded by (AMK58_RS26080 and AMK58_RS02560) or AMK58_RS11815 or AMK58_RS02555.

Channel-type facilitator
- H+ [extracellular space] + K+ [cytosol] ⇌ H+ [cytosol] + K+ [extracellular space]. potassium transport out via proton antiport (EC 2.A.37.-.-), encoded by (AMK58_RS21715 and AMK58_RS09645) or AMK58_RS17600.

Ascorbate and aldarate metabolism
- 2-Dehydro-3-deoxy-L-pentonate → H2O + 2,5-Dioxopentanoate in the cytosol. 2-Dehydro-3-deoxy-L-arabinonate hydro-lyase (EC 4.2.1.141, 4.2.1.43), encoded by AMK58_RS27385.

trehalose biosynthesis I
- UDP-glucose + D-glucose-6-phosphate ⇌ UDP + Trehalose 6-phosphate in the cytosol. UDPglucose:D-glucose-6-phosphate 1-alpha-D-glucosyltransferase (EC 2.4.1.15), encoded by AMK58_RS04490.

Nucleotide Metabolism
- AMP + Triphosphate ⇌ ADP + PPi in the cytosol. adenylate kinase (Inorganic triphosphate), encoded by AMK58_RS10300.

arsenic detoxification (mammals)
- Arsenite [cytosol] ⇌ Arsenite [extracellular space]. arsenite transporter via uniport, encoded by AMK58_RS09080.

Aminobenzoate degradation
- H2O + 4-Nitrophenyl phosphate → Phosphate + PNP in the cytosol. 4-Nitrophenyl phosphate phosphohydrolase (EC 3.1.3.1, 3.1.3.2, 3.1.3.41), encoded by AMK58_RS14535 and AMK58_RS28915 and AMK58_RS04955 and AMK58_RS28880 and AMK58_RS11295 and AMK58_RS22875 and AMK58_RS23045 and AMK58_RS22275 and AMK58_RS18510 and AMK58_RS21150 and AMK58_RS29535 and AMK58_RS30005 and AMK58_RS29125 and AMK58_RS04985 and AMK58_RS02285 and AMK58_RS16985 and AMK58_RS29115 and AMK58_RS19720.

superpathway of histidine, purine, and pyrimidine biosynthesis
- S-Dihydroorotate + Ubiquinone-8 → Orotate + Ubiquinol-8 in the cytosol. (S)-dihydroorotate:quinone oxidoreductase (EC 1.3.3.1, 1.3.5.2), encoded by AMK58_RS03015.

Transport, Outer Membrane Porin
- K+ [extracellular space] ⇌ K+ [cytosol]. Potassium uptake (EC 1.A.1.-.-), encoded by AMK58_RS16375 and AMK58_RS13245 and AMK58_RS25245.

Respiration
- NADP + H+ + Reducedferredoxin ⇌ NADPH + Oxidizedferredoxin in the cytosol. Ferredoxin:NADP+ oxidoreductase (EC 1.18.1.2), encoded by AMK58_RS13265.

sedoheptulose bisphosphate bypass
- ATP + Sedoheptulose7-phosphate ⇌ ADP + H+ + Sedoheptulose 1,7-bisphosphate in the cytosol. ATP:Sedoheptulose 7-phosphate 1-phosphotransferase (EC 2.7.1.11), encoded by AMK58_RS05135.

pyruvate fermentation to ethanol II
- Pyruvate + H+ ⇌ CO2 + Acetaldehyde in the cytosol. pyruvate carboxy-lyase (acetaldehyde-forming) (EC 4.1.1.1), encoded by AMK58_RS11560.

Alternate Carbon
- S-Adenosyl-L-methionine + trans-Aconitate ⇌ S-Adenosyl-homocysteine + (E)-3-(Methoxycarbonyl)pent-2-enedioate in the cytosol. S-adenosyl-L-methionine:(E)-prop-1-ene-1,2,3-tricarboxylate 2'-O-methyltransferase (EC 2.1.1.144), encoded by AMK58_RS11855.

superpathway of purine nucleotides de novo biosynthesis II
- ATP + Formate + GAR → ADP + Phosphate + H+ + N-Formyl-GAR in the cytosol. glycinamide ribonucleotide transformylase (EC 2.1.2.-), encoded by AMK58_RS26115.

Fatty acid activation
- ATP + CoA + octadecenoate → PPi + AMP + Octadecenoyl-CoA in the cytosol. fatty-acid--CoA ligase (octadecenoate), encoded by AMK58_RS09460 and AMK58_RS27315 and AMK58_RS18320 and AMK58_RS23200 and AMK58_RS18220 and AMK58_RS08155 and AMK58_RS15795 and AMK58_RS23900 and AMK58_RS23085 and AMK58_RS20470 and AMK58_RS22210 and AMK58_RS20595.

L-leucine degradation I
- NADH + CO2 + Isovaleryl-CoA → NAD + CoA + 4MOP in the cytosol. 4-methyl-2-oxopentanoate:NAD+ oxidoreductase (CoA-mehtylpropanoylating) (EC 1.2.1.25), no gene assigned.

Fatty acid synthesis
- 15 NADPH + Acetyl-CoA + 22 H+ + 8 Malonyl-CoA → 7 H2O + 15 NADP + 9 CoA + 8 CO2 + octadecenoate in the cytosol. b-ketoacyl synthetase (n-C18:1), no gene assigned.

Threonine and Lysine Metabolism
- NADPH + NH3 + 2 H+ + tetrahydrodipicolinate → NADP + meso-2,6-Diaminopimelate in the cytosol. diaminopimelate dehydrogenase, no gene assigned.

Lipids
- 12 NADPH + Acetyl-CoA + 17 H+ + 6 Malonyl-CoA → 5 H2O + 12 NADP + 7 CoA + 6 CO2 + Myristic acid in the cytosol. b-ketoacyl synthetase (n-C14:0), no gene assigned.

Teichoic acid biosynthesis
- Isopentenyldiphosphate + all-trans-Hexaprenyl diphosphate → PPi + H+ + all-trans-Heptaprenyl diphosphate in the cytosol. trans-hexaprenyltranstransferase (EC 2.5.1.-, 2.5.1.30), no gene assigned.

L-lysine biosynthesis I
- Pyruvate + L-Aspartate4-semialdehyde → 2 H2O + H+ + Dihydrodipicolinate in the cytosol. L-Aspartate-4-semialdehyde hydro-lyase (adding pyruvate and cyclizing) (EC 4.2.1.52), no gene assigned.